MetaCyc:allantoin degradation to ureidoglycolate II (ammonia producing) in an organism or community that the file does not name
Subsystem of Model Exported from COBRA Toolbox (emilpaulitz/PCM), a genome-scale metabolic model of an organism or community that the file does not name. It holds 3 reactions and 5 genes.

1. (S)-allantoin amidohydrolase, EC 3.5.2.5
   H2O, water + (S)-Allantoin -> Allantoate  (chloroplast)
   Genes: Potri.004G041800 or Potri.011G051100
   Note: Evidence and GPR from Uniprot or BRENDA

2. allantoate amidinohydrolase (decarboxylating), EC 3.5.3.9
   H2O, water + H+, proton + Allantoate -> CO2, carbon dioxide + Ammonia + (S)-Ureidoglycine  (chloroplast)
   Genes: Potri.001G160100
   Note: Evidence and GPR from Uniprot or BRENDA

3. ureidoglycine aminohydrolase;, EC 3.5.3.26
   H2O, water + H+, proton + (S)-Ureidoglycine -> Ammonia + (S)-Ureidoglycolate  (chloroplast)
   Genes: Potri.001G150800 or Potri.003G083600
   Note: Evidence and GPR from Uniprot or BRENDA

Genes: Potri.004G041800, Potri.011G051100, Potri.001G160100, Potri.001G150800, Potri.003G083600